Geraniol degradation in Escherichia coli NCCP15658
Subsystem of AGORA2 Escherichia coli NCCP15658, a genome-scale metabolic model of Escherichia coli NCCP15658, version 2.01. It holds 4 reactions and 8 genes.

reaction | equation | compartment | EC | gene rule | PMID
geranyl-diphosphate diphosphate-lyase [(3R)-linalool-forming] | Geranyl diphosphate + Water ⇌ (3R)-Linalool + Diphosphate | cytosol | - | WAI_RS0105325 or WP_000424181.1 | -
geranial:NAD+ oxidoreductase | Water + Nicotinamide adenine dinucleotide + trans-Citral ⇌ Geranic acid + 2 proton + Nicotinamide adenine dinucleotide - reduced | cytosol | - | WP_000799956.1 or WAI_RS0121070 | -
3-hydroxy-5-methylhex-4-enoyl-CoA:NAD+ oxidoreductase | 3-Hydroxy-5-methylhex-4-enoyl-CoA + Nicotinamide adenine dinucleotide ⇌ 5-Methyl-3-oxo-4-hexenoyl-CoA + proton + Nicotinamide adenine dinucleotide - reduced | cytosol | - | WAI_RS0115585 or WAI_RS0123685 | -
3-hydroxy-3-(4-methylpent-3-en-1-yl)glutaryl-CoA acetate-lyase | 3-Hydroxy-3-(4-methylpent-3-en-1-yl)glutaryl-CoA ⇌ 7-Methyl-3-oxo-6-octenoyl-CoA + Acetate | cytosol | - | WP_000224714.1 or WAI_RS0120115 | -